One subsystem of KB18 (AGStecher/OMM12-Resource), a genome-scale metabolic model of Acutalibacter muris: 4 reactions and 1 gene.

1. Propanoate:CoA ligase (AMP-forming), EC 6.2.1.17
   ATP + CoA + Propionate -> H+ + AMP + PPi + Propionyl-CoA  (cytosol)

2. ATP:propanoate adenylyltransferase, EC 6.2.1.17
   ATP + Propionate -> PPi + Propionyladenylate  (cytosol)

3. Propionyladenylate:CoA propionyltransferase, EC 6.2.1.17
   CoA + Propionyladenylate -> H+ + AMP + Propionyl-CoA  (cytosol)

4. (2S,3R)-3-Hydroxybutane-1,2,3-tricarboxylate hydro-lyase, EC 4.2.1.99
   Methylisocitrate <-> H2O + cis-2-Methylaconitate  (cytosol)
   Genes: QQR29355_1

Subsystem: 2-methylcitrate cycle II